D-Amino acid metabolism - Candidatus Saccharibacteria bacterium GW2011_GWC2_44_17
KEGG pathway sbag00470
Organism: Candidatus Saccharibacteria bacterium GW2011_GWC2_44_17 (Prokaryotes > Bacteria > Bacteria incertae sedis > unclassified Saccharibacteria)
Projected from a reference pathway through KEGG orthologs, so not all of it need apply to this organism.
Only part of this genome's gene assignments is listed here.
Class: Metabolism > Metabolism of other amino acids

Reactions
  D-Glutamate => UDP-N-acetylmuramoyl-L-alanyl-D-glutamate. ATP + UDP-N-acetylmuramoyl-L-alanine + D-Glutamate <=> ADP + Orthophosphate + UDP-N-acetylmuramoyl-L-alanyl-D-glutamate (R02783, EC 6.3.2.9). Catalysed by UDP-N-acetylmuramoylalanine--D-glutamate ligase: UW38_C0001G1028.
